Teichoic acid biosynthesis in an organism or community that the file does not name
Subsystem of universe_draft (cdanielmachado/carveme), a genome-scale metabolic model of an organism or community that the file does not name. It holds 3 reactions.
The model file names no subsystems; reactions are grouped by the subsystem or pathway that their identifiers have in BiGG, VMH, KEGG or MetaCyc, so a group may be only a fragment of its pathway.

- CTP + Glycerol 3-phosphate + H+ ⇌ Diphosphate + CDPglycerol in the cytosol. Glycerol-3-phosphate cytidylyltransferase (EC 2.7.7.39), no gene assigned.
- 25 D-Alanine + 25 ATP + UDP-N-acetyl-D-mannosamine + 25 CDPglycerol ⇌ 25 AMP + 25 CMP + 26 H+ + 25 Diphosphate + UDP + Glycerol teichoic acid (n=25), unlinked, D-ala (specific CL) in the cytosol. Glycerol techoic acid synthesis (D-ala, n=25), no gene assigned.
- Isopentenyl diphosphate + All trans Hexaprenyl diphosphate ⇌ Diphosphate + All-trans-Heptaprenyl diphosphate in the cytosol. Trans-hexaprenyltranstransferase (EC 2.5.1.-), no gene assigned.